KBase model GCF_001499615.1: Glycerolipid metabolism
Organism: Acetobacter senegalensis
3 reactions and 8 genes.
The model file names no subsystems; reactions are grouped by the subsystem or pathway that their identifiers have in BiGG, VMH, KEGG or MetaCyc, so a group may be only a fragment of its pathway.

1. ATP:glycerol 3-phosphotransferase, EC 2.7.1.30
   ATP + Glycerol <-> ADP + H+ + Glycerol-3-phosphate  (cytosol)
   Genes: glpK
   KEGG R00847

2. Glycerol:NAD+ oxidoreductase, EC 1.1.1.-, 1.1.1.1, 1.1.1.21
   NAD + Glycerol <-> NADH + H+ + D-Glyceraldehyde  (cytosol)
   Genes: ASN_RS16230 and adhP and ASN_RS01100 and ASN_RS01785
   KEGG R01036

3. D-Glyceraldehyde:NAD+ oxidoreductase, EC 1.2.1.3
   H2O + NAD + D-Glyceraldehyde -> NADH + 2 H+ + Glycerate  (cytosol)
   Genes: ASN_RS02955 and ASN_RS05925 and ASN_RS09740
   KEGG R01752